Reactions with no subsystem in an organism or community that the file does not name (part 12 of 15)
Subsystem of gmx (ericamanga/SoybeanSeedModel), a genome-scale metabolic model of an organism or community that the file does not name. It holds 2664 reactions and 6118 genes.

- prephytoene diphosphate -> diphosphate + 15-cis-phytoene in the cytosol. phytoene synthase, encoded by GLYMA.18G000600 or GLYMA.02G283400 or GLYMA.11G256400 or GLYMA.14G209700 or GLYMA.02G240200 or GLYMA.08G306200 or GLYMA.18G111900 or GLYMA.18G121500 or GLYMA.14G031200.
- 15-cis-phytoene + 2 a plastoquinone -> 9,15,9'-tri-cis-zeta;-carotene + 2 a plastoquinol in the cytosol. RXN-11355, encoded by GLYMA.11G253000 or GLYMA.18G003900 or GLYMA.05G120300.
- 9,15,9'-tri-cis-zeta;-carotene -> 9,9'-di-cis-zeta;-carotene in the cytosol. RXN-11354, encoded by GLYMA.11G252500 or GLYMA.18G004400.
- 15-cis-phytoene + a plastoquinone -> a plastoquinol + 15,9'-di-cis-phytofluene in the cytosol. 15-cis-phytoene desaturase, encoded by GLYMA.11G253000 or GLYMA.18G003900 or GLYMA.05G120300.
- a plastoquinone + 15,9'-di-cis-phytofluene -> 9,15,9'-tri-cis-zeta;-carotene + a plastoquinol in the cytosol. 15-cis-phytoene desaturase, encoded by GLYMA.11G253000 or GLYMA.18G003900 or GLYMA.05G120300.
- geranylgeranyl diphosphate + sn-glycerol 1-phosphate -> diphosphate + 3-(O-geranylgeranyl)-sn-glycerol 1-phosphate in the cytosol. 2.5.1.41-RXN, encoded by GLYMA.14G147300.
- geranylgeranyl diphosphate -> (-)-ent-copalyl diphosphate in the cytosol. 5.5.1.13-RXN, encoded by GLYMA.03G154400 or GLYMA.19G157000 or GLYMA.03G154700 or GLYMA.03G154500 or GLYMA.19G156800.
- (-)-ent-copalyl diphosphate -> ent-kaurene + diphosphate in the cytosol. 4.2.3.19-RXN, encoded by GLYMA.08G163900 or GLYMA.02G136000 or GLYMA.07G208900 or GLYMA.04G244200 or GLYMA.04G211100 or GLYMA.14G157400 or GLYMA.15G263300 or GLYMA.06G155000 or GLYMA.13G035600 or GLYMA.06G119100.
- H+ + NADPH + oxygen + ent-kaurene -> NADP+ + H2O + ent-kaurenol in the cytosol. ent-kaurene 19-hydroxylase, encoded by GLYMA.03G154900 or GLYMA.15G002200 or GLYMA.13G371400.
- H+ + NADPH + oxygen + ent-kaurenol -> NADP+ + 2 H2O + ent-kaurenal in the cytosol. ent-kaurenol 19-dehydrogenase, encoded by GLYMA.03G154900 or GLYMA.15G002200 or GLYMA.13G371400.
- NADPH + oxygen + ent-kaurenal -> NADP+ + H2O + ent-kaur-16-en-19-oate in the cytosol. ent-kaurenal 19-hydroxylase, encoded by GLYMA.03G154900 or GLYMA.15G002200 or GLYMA.13G371400.
- H+ + NADPH + oxygen + ent-kaur-16-en-19-oate -> NADP+ + H2O + ent-7alpha;-hydroxykaur-16-en-19-oate in the cytosol. ent-kaurenoate monooxygenase, encoded by GLYMA.15G135200 or GLYMA.09G029400.
- H+ + NADPH + oxygen + ent-7alpha;-hydroxykaur-16-en-19-oate -> NADP+ + 2 H2O + gibberellin A12-aldehyde in the cytosol. ent-7alpha;-hydroxykaur-16-en-19-oate monooxygenase, encoded by GLYMA.15G135200 or GLYMA.09G029400.
- H+ + NADPH + oxygen + gibberellin A12-aldehyde -> NADP+ + H2O + gibberellin A14-aldehyde in the cytosol. RXN-6545, encoded by GLYMA.07G015900.
- NADPH + oxygen + gibberellin A12-aldehyde -> NADP+ + H2O + gibberellin A12 in the cytosol. GA12-aldehyde monooxygenase, encoded by GLYMA.15G135200 or GLYMA.09G029400.
- H+ + NADPH + oxygen + gibberellin A12 -> NADP+ + H2O + 16alpha;, 17-epoxy gibberellin A12 in the cytosol. RXN-11387, encoded by GLYMA.18G218600 or GLYMA.11G201300 or GLYMA.03G106600 or GLYMA.18G218400.
- H+ + NADH + oxygen + gibberellin A12 -> NAD + H2O + 16alpha;, 17-epoxy gibberellin A12 in the cytosol. RXN-11387, encoded by GLYMA.18G218600 or GLYMA.11G201300 or GLYMA.03G106600 or GLYMA.18G218400.
- 2 H+ + 3 NADPH + 3 oxygen + ent-kaur-16-en-19-oate -> 3 NADP+ + 4 H2O + gibberellin A12 in the cytosol. RXN-13189, encoded by GLYMA.15G135200 or GLYMA.09G029400.
- 2 H+ + 3 NADPH + 3 oxygen + ent-kaurene -> 3 NADP+ + 4 H2O + ent-kaur-16-en-19-oate in the cytosol. RXN-13190, encoded by GLYMA.03G154900 or GLYMA.15G002200 or GLYMA.13G371400.
- NAD + 10-hydroxy-alpha;-humulene -> H+ + NADH + zerumbone in the cytosol. RXN-10629, encoded by GLYMA.03G208700.
- NADP+ + a 3R-hydroxy cis delta;9-hexadecenoyl-[acp] -> H+ + NADPH + a 3-oxo-cis-delta;9-hexadecenoyl-[acp] in the cytosol. RXN-10659, no gene assigned.
- H2O + a myristoyl-[acp] -> H+ + a holo-[acyl-carrier protein] + myristate in the cytosol. myristoyl-ACP hydrolase activity, encoded by GLYMA.03G002300.
- H+ + NADPH + oxygen -> NADP+ + hydrogen peroxide in the cytosol. RXN-10745, encoded by GLYMA.20G029600 or GLYMA.08G018900 or GLYMA.07G130800 or GLYMA.08G005900 or GLYMA.05G198700 or GLYMA.06G162300 or GLYMA.03G236300 or GLYMA.05G212500 or GLYMA.11G020700 or GLYMA.19G233900 or GLYMA.20G236200 or GLYMA.09G073200 or GLYMA.04G203200 or GLYMA.10G152200 or GLYMA.01G222700 or GLYMA.15G182000 or GLYMA.05G021100 or GLYMA.17G078300.
- H+ + NADH + oxygen -> NAD + hydrogen peroxide in the cytosol. RXN-10745, encoded by GLYMA.20G029600 or GLYMA.08G018900 or GLYMA.07G130800 or GLYMA.08G005900 or GLYMA.05G198700 or GLYMA.06G162300 or GLYMA.03G236300 or GLYMA.05G212500 or GLYMA.11G020700 or GLYMA.19G233900 or GLYMA.20G236200 or GLYMA.09G073200 or GLYMA.04G203200 or GLYMA.10G152200 or GLYMA.01G222700 or GLYMA.15G182000 or GLYMA.05G021100 or GLYMA.17G078300.
- H2O + oleamide -> oleate + ammonium in the cytosol. RXN-10756, encoded by GLYMA.08G003100 or GLYMA.04G207800 or GLYMA.15G060700 or GLYMA.13G254200 or GLYMA.05G195500 or GLYMA.06G158000.
- H2O + adenosine diphosphate D-ribose -> 2 H+ + AMP + alpha;-D-ribose-1-phosphate in the cytosol. RXN-10763, encoded by GLYMA.05G054900 or GLYMA.11G176200 or GLYMA.18G065700 or GLYMA.05G054800.
- H2O + 4-methylumbelliferyl glucoside -> beta;-D-glucose + 4-methylumbelliferone in the cytosol. RXN-10769, encoded by GLYMA.09G178100 or GLYMA.07G100500 or GLYMA.11G132300.
- H2O + beta;-gentiobiose -> 2 beta;-D-glucose in the cytosol. RXN-10772, encoded by GLYMA.09G178100 or GLYMA.07G100500 or GLYMA.11G132300.
- H2O + beta;-D-cellobiose -> 2 beta;-D-glucose in the cytosol. cellobiose beta;-glucosidase, encoded by GLYMA.09G178100 or GLYMA.07G100500 or GLYMA.11G132300.
- H2O + 5',5'''-diadenosine pentaphosphate -> H+ + AMP + adenosine tetraphosphate in the cytosol. RXN-10774, encoded by GLYMA.16G046400 or GLYMA.11G155900 or GLYMA.16G148600 or GLYMA.04G135000 or GLYMA.15G233700 or GLYMA.02G067500 or GLYMA.13G195300 or GLYMA.19G031200 or GLYMA.19G031500.
- CoA + H2O -> 2 H+ + adenosine 3',5'-bisphosphate + 4'-phosphopantetheine in the cytosol. RXN-10811, encoded by GLYMA.07G204200 or GLYMA.13G171900 or GLYMA.13G232600 or GLYMA.15G080100.
- NADP+ + all-trans-retinol <-> H+ + NADPH + all-trans-retinal in the cytosol. RXN-10841, encoded by GLYMA.18G019900 or GLYMA.09G166100 or GLYMA.11G237000 or GLYMA.02G078600 or GLYMA.16G216200 or GLYMA.06G126500 or GLYMA.18G244400 or GLYMA.04G237500 or GLYMA.02G193500 or GLYMA.09G248400.
- oxygen + H2O + all-trans-retinal -> H+ + hydrogen peroxide + all-trans-retinoate in the cytosol. retinal oxidase, no gene assigned.
- H2O + ADP -> H+ + phosphate + AMP in the cytosol. RXN-10862, encoded by GLYMA.02G107700 or GLYMA.01G154700 or GLYMA.01G047100 or GLYMA.11G089700 or GLYMA.16G043500 or GLYMA.16G043300 or GLYMA.16G043400.
- H2O + 1D-myo-inositol 5-monophosphate -> phosphate + myo-inositol in the cytosol. RXN-10953, no gene assigned.
- H2O + 1D-myo-inositol 6-monophosphate -> phosphate + myo-inositol in the cytosol. RXN-10954, no gene assigned.
- H2O + 5',5'''-diadenosine hexaphosphate -> H+ + AMP + adenosine pentaphosphate in the cytosol. RXN-10967, encoded by GLYMA.16G046400 or GLYMA.11G155900 or GLYMA.16G148600 or GLYMA.04G135000 or GLYMA.15G233700 or GLYMA.02G067500 or GLYMA.13G195300 or GLYMA.19G031200 or GLYMA.19G031500.
- phenoxy radical VII <-> quinol vinyl ether in the cytosol. RXN-11086, no gene assigned.
- H2O + angiotensin II -> L-Phenylalanine + angiotensin-(1-7) in the cytosol. RXN-11112, encoded by GLYMA.19G174600 or GLYMA.13G133300 or GLYMA.16G025500 or GLYMA.08G285100 or GLYMA.10G291000 or GLYMA.03G129900 or GLYMA.02G095700 or GLYMA.03G173700 or GLYMA.07G056500 or GLYMA.20G240100 or GLYMA.19G132200 or GLYMA.13G082400 or GLYMA.18G285700 or GLYMA.19G255200 or GLYMA.18G140500.
- H+ + NADPH + aldehydo-D-galacturonate -> NADP+ + aldehydo-L-galactonate in the cytosol. RXN-11151, no gene assigned.
- H+ + aldehydo-L-galactonate -> H2O + L-galactono-1,4-lactone in the cytosol. galactonolactonase, no gene assigned.
- NADPH + coumaryl acetate -> NADP+ + Acetate + trans-anol in the cytosol. anol synthase, no gene assigned.
- S-adenosyl-L-methionine + trans-anol -> H+ + S-adenosyl-L-homocysteine + t-anethole in the cytosol. trans-anol O-methyltransferase, encoded by GLYMA.07G048800.
- H+ + NADPH + oxygen + gibberellin A9 -> NADP+ + H2O + 16alpha;, 17-epoxy gibberellin A9 in the cytosol. RXN-11388, encoded by GLYMA.18G218600 or GLYMA.11G201300 or GLYMA.03G106600 or GLYMA.18G218400.
- H+ + NADH + oxygen + gibberellin A9 -> NAD + H2O + 16alpha;, 17-epoxy gibberellin A9 in the cytosol. RXN-11388, encoded by GLYMA.18G218600 or GLYMA.11G201300 or GLYMA.03G106600 or GLYMA.18G218400.
- H2O + 8-oxo-dGTP -> H+ + diphosphate + 8-oxo-dGMP in the cytosol. 8-oxo-dGTP diphosphatase, encoded by GLYMA.02G131100 or GLYMA.02G118300 or GLYMA.01G090900 or GLYMA.U037000 or GLYMA.02G130900 or GLYMA.12G075000 or GLYMA.02G118100.
- H2O + 8-oxo-GTP -> H+ + diphosphate + 8-oxo-GMP in the cytosol. RXN-11397, encoded by GLYMA.02G131100 or GLYMA.02G118300 or GLYMA.01G090900 or GLYMA.U037000 or GLYMA.02G130900 or GLYMA.02G118100.
- 7,9,9'-cis-neurosporene -> 9'-cis-neurosporene in the cytosol. RXN-11400, encoded by GLYMA.02G188200.
- H+ + NADPH + oxygen + (Z)-phenylacetaldehyde oxime -> NADP+ + 2 H2O + phenylacetonitrile oxide in the cytosol. RXN-11412, encoded by GLYMA.04G189500 or GLYMA.U013600 or GLYMA.03G030800 or GLYMA.03G030300 or GLYMA.03G031400 or GLYMA.03G030600 or GLYMA.01G078300 or GLYMA.U013700 or GLYMA.03G030900 or GLYMA.03G031200 or GLYMA.03G031000 or GLYMA.03G029900 or GLYMA.17G255900 or GLYMA.18G100500 or GLYMA.03G030400 or GLYMA.03G030100.
- H+ + NADPH + oxygen + 3-METHYLTHIOPROPANALDOXIME_c -> NADP+ + 2 H2O + CPD-12389_c in the cytosol. RXN_11414_c, no gene assigned.
- H+ + NADPH + oxygen + CPDQT-341_c -> NADP+ + 2 H2O + CPD-12392_c in the cytosol. RXN_11415_c, no gene assigned.
- NADP+ + CPDQT-343_c -> H+ + NADPH + CPD-12395_c in the cytosol. RXN_11416_c, no gene assigned.
- H+ + NADPH + oxygen + CPDQT-405_c -> NADP+ + 2 H2O + CPD-12398_c in the cytosol. RXN_11417_c, no gene assigned.
- H+ + NADPH + oxygen + CPDQT-350_c -> NADP+ + 2 H2O + CPD-12401_c in the cytosol. RXN_11418_c, no gene assigned.
- H+ + NADPH + oxygen + CPDQT-262_c -> NADP+ + 2 H2O + CPD-12404_c in the cytosol. RXN_11419_c, no gene assigned.
- H2O + phenylacetohydroximoyl-glutathione -> L-glutamate + phenylacetohydroximoyl-cysteinylglycine in the cytosol. RXN-11428, encoded by GLYMA.13G255900 or GLYMA.08G066900 or GLYMA.07G183100 or GLYMA.17G070700.
- diphosphate + UDP-D-glucose -> H+ + UTP + glucose-1-phosphate in the cytosol. RXN-11505, encoded by GLYMA.04G245100 or GLYMA.06G118100.
- H+ + alpha;-D-xylose 1-phosphate + UTP -> diphosphate + UDP-alpha;-D-xylose in the cytosol. 2.7.7.11-RXN, encoded by GLYMA.06G118100 or GLYMA.04G245100.
- H+ + UTP + alpha;-D-glucuronate 1-phosphate -> diphosphate + UDP-alpha;-D-glucuronate in the cytosol. 2.7.7.44-RXN, encoded by GLYMA.06G118100 or GLYMA.06G242400 or GLYMA.04G245100.
- UDP-alpha;-D-glucuronate + wogonin -> H+ + UDP + wogonin 7-O-beta;-D-glucuronate in the cytosol. RXN-14060, no gene assigned.
- H+ + UDP-alpha;-D-glucuronate -> CO2 + UDP-D-apiose in the cytosol. RXN-7770, encoded by GLYMA.13G320500 or GLYMA.11G184400 or GLYMA.U025400 or GLYMA.12G084100 or GLYMA.12G180300 or GLYMA.12G087900 or GLYMA.11G190200.
- UDP-alpha;-D-glucuronate + soyasapogenol B -> H+ + UDP + soyasapogenol B-3-O-beta;-glucuronide in the cytosol. soyasapogenol B glucuronosyltransferase, no gene assigned.
- UDP-alpha;-D-glucuronate -> UDP-alpha;-D-galacturonate in the cytosol. UDP-GLUCURONATE-4-EPIMERASE-RXN, encoded by GLYMA.02G208000 or GLYMA.18G002200 or GLYMA.17G069600 or GLYMA.08G109100 or GLYMA.03G027300 or GLYMA.17G134300 or GLYMA.01G139500 or GLYMA.09G232900 or GLYMA.05G052100 or GLYMA.05G152300 or GLYMA.11G254900.
- H+ + UDP-alpha;-D-glucuronate -> CO2 + UDP-alpha;-D-xylose in the cytosol. UDP-GLUCURONATE-DECARBOXYLASE-RXN, encoded by GLYMA.17G027300 or GLYMA.U025400 or GLYMA.11G184400 or GLYMA.13G320500 or GLYMA.13G334500 or GLYMA.15G040000 or GLYMA.11G190200 or GLYMA.12G084100 or GLYMA.03G214700 or GLYMA.10G045800 or GLYMA.11G141300 or GLYMA.10G018400 or GLYMA.07G246600 or GLYMA.12G064600 or GLYMA.12G143400 or GLYMA.12G087900 or GLYMA.02G018000 or GLYMA.11G141200 or GLYMA.13G133800 or GLYMA.19G211300 or GLYMA.12G180300 or GLYMA.12G064700.
- H+ + UTP + N-acetyl-alpha;-D-glucosamine 1-phosphate -> diphosphate + UDP-N-acetyl-alpha;-D-glucosamine in the cytosol. NAG1P-URIDYLTRANS-RXN, encoded by GLYMA.12G133100 or GLYMA.09G113700 or GLYMA.10G114200 or GLYMA.08G086700 or GLYMA.05G132100.
- ATP + UDP-N-acetyl-alpha;-D-glucosamine -> H+ + ADP + UDP-N-acetyl-alpha;-D-glucosamine 3'-phosphate in the cytosol. RXN-12979, encoded by GLYMA.02G140600 or GLYMA.19G161900 or GLYMA.10G033500 or GLYMA.03G159900.
- UDP-N-acetyl-alpha;-D-glucosamine + 2-deoxystreptamine -> H+ + UDP + 2'-N-acetylparomamine in the cytosol. RXN-13122, encoded by GLYMA.13G339400.
- UDP-N-acetyl-alpha;-D-glucosamine + undecaprenyl-diphospho-N-acetylmuramoyl-L-alanyl-gamma;-D-glutamyl-L-lysyl- D-alanyl-D-alanine -> H+ + UDP + ditrans,octacis-undecaprenyldiphospho-N-acetyl-(N-acetylglucosaminyl)muramoyl-L-alanyl-gamma;-D-glutamyl-L-lysyl-D-alanyl-D-alanine in the cytosol. RXN-8976, encoded by GLYMA.05G242000 or GLYMA.08G049500.
- UDP-N-acetyl-alpha;-D-glucosamine + an (3R)-3-hydroxymyristoyl-[acp] -> a holo-[acyl-carrier protein] + UDP-3-O-[(3R)-3-hydroxymyristoyl]-N-acetyl-alpha;-D-glucosamine in the cytosol. UDPNACETYLGLUCOSAMACYLTRANS-RXN, encoded by GLYMA.01G003200 or GLYMA.07G128800.
- H2O + UDP-3-O-[(3R)-3-hydroxymyristoyl]-N-acetyl-alpha;-D-glucosamine -> Acetate + UDP-3-O-(3-hydroxymyristoyl)-alpha;-D-glucosamine in the cytosol. UDPACYLGLCNACDEACETYL-RXN, encoded by GLYMA.02G085100.
- UDP-3-O-(3-hydroxymyristoyl)-alpha;-D-glucosamine + an (3R)-3-hydroxymyristoyl-[acp] -> H+ + a holo-[acyl-carrier protein] + UDP-2,3-bis[O-(3R)-3-hydroxymyristoyl]-alpha;-D-glucosamine in the cytosol. UDPHYDROXYMYRGLUCOSAMNACETYLTRANS-RXN, encoded by GLYMA.11G002900 or GLYMA.01G240700.
- UDP-2,3-bis[O-(3R)-3-hydroxymyristoyl]-alpha;-D-glucosamine + 2,3-bis[(3R)-3-hydroxymyristoyl]-alpha;-D-glucosaminyl 1-phosphate -> H+ + UDP + lipid A disaccharide in the cytosol. LIPIDADISACCHARIDESYNTH-RXN, encoded by GLYMA.02G100600.
- ATP + lipid A disaccharide -> H+ + ADP + lipid IVA in the cytosol. TETRAACYLDISACC4KIN-RXN, encoded by GLYMA.08G318300 or GLYMA.18G095300.
- H2O + UDP-2,3-bis[O-(3R)-3-hydroxymyristoyl]-alpha;-D-glucosamine -> 2 H+ + 2,3-bis[(3R)-3-hydroxymyristoyl]-alpha;-D-glucosaminyl 1-phosphate + UMP in the cytosol. LIPIDXSYNTHESIS-RXN, no gene assigned.
- H2O + UTP -> H+ + phosphate + UDP in the cytosol. RXN-12196, encoded by GLYMA.02G107700 or GLYMA.01G154700 or GLYMA.01G047100 or GLYMA.11G089700 or GLYMA.01G158800.
- 2 H2O + UTP -> 2 H+ + 2 phosphate + UMP in the cytosol. RXN-12199, encoded by GLYMA.02G107700 or GLYMA.01G154700 or GLYMA.01G047100 or GLYMA.11G089700.
- H+ + UTP + N-acetyl-alpha;-D-galactosamine 1-phosphate -> diphosphate + UDP-N-acetyl-alpha;-D-galactosamine in the cytosol. UDP-N-acetylgalactosamine diphosphorylase, encoded by GLYMA.08G086700 or GLYMA.05G132100.
- UTP + 2'-deoxycytidine -> H+ + UDP + dCMP in the cytosol. RXN-14100, no gene assigned.
- H2O + UTP -> H+ + diphosphate + UMP in the cytosol. RXN-14139, no gene assigned.
- ATP + UTP + ammonium -> 2 H+ + phosphate + ADP + CTP in the cytosol. RXN-14325, no gene assigned.
- H+ + UTP + alpha;-D-galacturonate 1-phosphate -> diphosphate + UDP-alpha;-D-galacturonate in the cytosol. RXN-3, no gene assigned.
- H2O + petiveriin -> pyruvate + ammonium + phenylmethanesulfenate in the cytosol. RXN-11524, encoded by GLYMA.01G009200 or GLYMA.04G085700 or GLYMA.14G062400 or GLYMA.06G087200 or GLYMA.19G097600 or GLYMA.06G087300 or GLYMA.14G145400.
- H+ + NADPH + oxygen + 3-epi-6-deoxocathasterone -> NADP+ + H2O + 6-deoxotyphasterol in the cytosol. RXN-11531, encoded by GLYMA.02G104100 or GLYMA.02G104000 or GLYMA.02G051600 or GLYMA.11G073300 or GLYMA.08G193900 or GLYMA.04G030100 or GLYMA.01G170000 or GLYMA.07G010700.
- oxygen + 6-deoxotyphasterol -> H2O + typhasterol in the cytosol. RXN-4241, encoded by GLYMA.13G052900 or GLYMA.19G033900 or GLYMA.08G250000 or GLYMA.18G272300.
- H+ + NADPH + oxygen + typhasterol -> NADP+ + H2O + 7-oxatyphasterol in the cytosol. RXN-11538, encoded by GLYMA.18G272300 or GLYMA.08G250000 or GLYMA.19G033900 or GLYMA.13G052900.
- H+ + NADPH + oxygen + teasterone -> NADP+ + H2O + 7-oxateasterone in the cytosol. RXN-11537, encoded by GLYMA.18G272300 or GLYMA.08G250000 or GLYMA.19G033900 or GLYMA.13G052900.
- 7-oxateasterone -> 7-oxatyphasterol in the cytosol. RXN-11539, no gene assigned.
- NADP+ + H2O + carboxynorspermidine -> H+ + NADPH + propane-1,3-diamine + L-aspartate-semialdehyde in the cytosol. carboxynorspermidine synthase, encoded by GLYMA.12G021500.
- NADP+ + H2O + carboxyspermidine -> H+ + NADPH + putrescine + L-aspartate-semialdehyde in the cytosol. carboxyspermidine synthase, encoded by GLYMA.12G021500.
- oxygen + H2O + S-(2E,6E)-farnesyl-L-cysteine -> hydrogen peroxide + L-cysteine + (2E,6E)-farnesal in the cytosol. RXN-11623, encoded by GLYMA.06G155700.
- H+ + NADPH + (2E,6E)-farnesal -> NADP+ + (2E,6E)-farnesol in the cytosol. FARNESOL-DEHYDROGENASE-RXN, no gene assigned.
- ATP + (2E,6E)-farnesol -> H+ + ADP + 2-trans,-6-trans-farnesyl monophosphate in the cytosol. RXN-12304, encoded by GLYMA.18G059900.
- NAD + (2E,6E)-farnesol -> H+ + NADH + (2E,6E)-farnesal in the cytosol. farnesol dehydrogenase (NAD+), encoded by GLYMA.06G038700.
- NAD + H2O + (2E,6E)-farnesal -> 2 H+ + NADH + (2-trans-6-trans)-farnesoate in the cytosol. RXN-11619, no gene assigned.
- H+ + 3-oxo-myristate -> CO2 + 2-tridecanone in the cytosol. 3-oxo-myristate decarboxylase, encoded by GLYMA.07G117900 or GLYMA.07G118000 or GLYMA.11G059500 or GLYMA.01G182700 or GLYMA.11G059400 or GLYMA.01G181300.
- FAD -> AMP + riboflavin cyclic-4',5'-phosphate in the cytosol. RXN-11695, encoded by GLYMA.07G107100 or GLYMA.09G170600.
- H+ + ammonia <-> ammonium in the cytosol. RXN-11811, no gene assigned.
- ATP + CMP -> ADP + CDP in the cytosol. RXN-11832, encoded by GLYMA.09G232300 or GLYMA.12G004200 or GLYMA.07G121000 or GLYMA.03G102700.
- 2 H+ + 3 NADPH + 3 oxygen + 4alpha;,14alpha;-dimethyl-5alpha;-cholesta-8,24-dien-3beta;-ol -> 3 NADP+ + 4 H2O + Formate + 4alpha;-methyl-5alpha;-cholesta-8,14,24-trien-3beta;-ol in the cytosol. 4alpha;,14alpha;-dimethyl-5alpha;-cholesta-8,24-dien-3beta;-ol 14-demethylase, no gene assigned.
- 2 H+ + 2 NADPH + 2 oxygen + (+)-5-epi-aristolochene -> 2 NADP+ + 2 H2O + capsidiol in the cytosol. 5-epiaristolochene 1,3-dihydroxylase, encoded by GLYMA.18G080100.
- H2O + (KDO)2-lipid A -> 3-deoxy-D-manno-octulosonate + KDO-lipid A in the cytosol. 3-deoxy-D-manno-octulosonate hydrolase, encoded by GLYMA.13G092900 or GLYMA.13G092800 or GLYMA.17G067600.
- H+ + NADH + oxygen + CPD-12860_c -> NAD + H2O + CPD-12917_c in the cytosol. RXN_11956_c, no gene assigned.
- H+ + NADH + oxygen + CPD-12917_c -> NAD + 2 H2O + CPD-12927_c in the cytosol. RXN_11957_c, no gene assigned.
- ATP + UDP-N-acetylmuramoyl-L-alanyl--D-glutamate + D-lysine -> H+ + phosphate + ADP + UDP-N-acetylmuramoyl-L-alanyl-gamma;-D-glutamyl-D-lysine in the cytosol. RXN-12042, encoded by GLYMA.08G015200 or GLYMA.05G208600.
- H+ + N,N-dihydroxy-L-tryptophan -> CO2 + H2O + E-indol-3-ylacetaldoxime in the cytosol. N,N-dihydroxy-L-tryptophan carboxy-lyase, no gene assigned.
- H+ + NADPH + oxygen + E-indol-3-ylacetaldoxime -> NADP+ + 2 H2O + indole-3-acetonitrile oxide in the cytosol. RXN-11413, encoded by GLYMA.03G030600 or GLYMA.03G030100 or GLYMA.03G030400 or GLYMA.03G031400 or GLYMA.03G030900 or GLYMA.18G100500 or GLYMA.17G255900 or GLYMA.U013700 or GLYMA.03G031000 or GLYMA.03G031200 or GLYMA.03G030300 or GLYMA.01G078300 or GLYMA.03G030800 or GLYMA.03G029900 or GLYMA.U013600 or GLYMA.04G189500.
- E-indol-3-ylacetaldoxime <-> (Z)-indol-3-ylacetaldoxime in the cytosol. indol-3-ylacetaldoxime isomerase, no gene assigned.
- H2O + (2Z,4E,7E)-2-hydroxy-6-oxonona-2,4,7-triene-1,9-dioate -> H+ + fumarate + (2Z)-2-hydroxypenta-2,4-dienoate in the cytosol. RXN-12070, encoded by GLYMA.06G057200 or GLYMA.20G025700 or GLYMA.06G140200 or GLYMA.02G116200 or GLYMA.01G058400.
- NADP+ + cortisol -> H+ + NADPH + cortisone in the cytosol. RXN-12085, encoded by GLYMA.05G203300 or GLYMA.05G203400 or GLYMA.01G227900 or GLYMA.08G010800 or GLYMA.05G203200 or GLYMA.11G015100.
- H2O + tributyrin -> H+ + butanoate + 1,2-dibutyrin in the cytosol. RXN-12086, encoded by GLYMA.10G203300.
- H2O + vinylacetate -> Formate + allyl alcohol in the cytosol. RXN-12087, encoded by GLYMA.10G203300.
- NADP+ + allyl alcohol -> H+ + NADPH + acrolein in the cytosol. ALLYL-ALCOHOL-DEHYDROGENASE-RXN, encoded by GLYMA.03G066800 or GLYMA.09G229500 or GLYMA.12G006800 or GLYMA.03G066600 or GLYMA.01G102500 or GLYMA.01G102900 or GLYMA.03G070100 or GLYMA.01G102600 or GLYMA.18G187600 or GLYMA.07G137200 or GLYMA.03G066700 or GLYMA.18G187900 or GLYMA.03G091300 or GLYMA.03G098900 or GLYMA.12G193400 or GLYMA.13G309100 or GLYMA.07G123200 or GLYMA.03G098800 or GLYMA.03G098500 or GLYMA.03G099000 or GLYMA.18G298200 or GLYMA.03G097600 or GLYMA.03G098600 or GLYMA.12G193500 or GLYMA.08G363900 or GLYMA.06G222500.
- H+ + NADPH + acrolein -> NADP+ + propanal in the cytosol. RXN-12281, no gene assigned.
- propanal + norfuraneol -> H2O + (2E)-4-hydroxy-5-methyl-2-propylidene-3(2H)-furanone in the cytosol. RXN-9561, no gene assigned.
- H+ + NADPH + (2E)-4-hydroxy-5-methyl-2-propylidene-3(2H)-furanone -> NADP+ + 4-hydroxy-5-methyl-2-propyl-3(2H)-furanone in the cytosol. RXN-9567, encoded by GLYMA.19G008700 or GLYMA.19G008300 or GLYMA.19G008500 or GLYMA.19G008600 or GLYMA.16G073600.
- NADP+ + 3-dehydroshikimate -> H+ + NADPH + 3,5-didehydroshikimate in the cytosol. 3-dehydroshikimate dehydrogenase, encoded by GLYMA.08G264000 or GLYMA.01G082200 or GLYMA.20G230300.
- 3,5-didehydroshikimate -> gallate in the cytosol. RXN-12132, no gene assigned.
- H2O + (9Z,12Z)-15,16-epoxyoctadeca-9,12-dienoate -> (9Z,12Z)-15,16-dihydroxyoctadeca-9,12-dienoate in the cytosol. RXN-12140, no gene assigned.
- H2O + (12Z,15Z)-9,10-epoxyoctadeca-12,15-dienoate -> (12Z,15Z)-9,10-dihydroxyoctadeca-12,15-dienoate in the cytosol. RXN-12141, no gene assigned.
- H2O + (9Z,15Z)-12,13-epoxy-octadeca-9,15-dienoate -> (9Z,15Z)-12,13-dihydroxyoctadeca-9,15-dienoate in the cytosol. RXN-12142, no gene assigned.
- H+ + NADPH + oxygen + behenate -> NADP+ + H2O + 22-hydroxydocosanoate in the cytosol. behenate omega;-hydroxylase, encoded by GLYMA.19G003500 or GLYMA.11G100100 or GLYMA.09G282700 or GLYMA.20G002700.
- NADP+ + 22-hydroxydocosanoate -> H+ + NADPH + 22-oxo-docosanoate in the cytosol. RXN-12156, no gene assigned.
- NADP+ + H2O + 22-oxo-docosanoate -> 2 H+ + NADPH + docosanedioate in the cytosol. RXN-12157, no gene assigned.
- H2O + UDP -> H+ + phosphate + UMP in the cytosol. RXN-12197, encoded by GLYMA.02G107700 or GLYMA.01G154700 or GLYMA.01G047100 or GLYMA.11G089700.
- H+ + NADPH + (cis)-crotonaldehyde -> NADP+ + butanal in the cytosol. RXN-12292, no gene assigned.
- H+ + NADPH + 1-penten-3-one -> NADP+ + 1-pentan-3-one in the cytosol. RXN-12295, no gene assigned.
- H+ + NADPH + trans-4-hexen-3-one -> NADP+ + hexan-3-one in the cytosol. RXN-12296, no gene assigned.
- H+ + NADPH + trans-2-pentenal -> NADP+ + trans-2-pentenol in the cytosol. RXN-12297, encoded by GLYMA.03G241400 or GLYMA.01G102900 or GLYMA.10G155300 or GLYMA.20G233000 or GLYMA.19G238900 or GLYMA.03G238800.
- ATP + geranylgeraniol -> H+ + ADP + all-trans-geranyl-geranyl monophosphate in the cytosol. RXN-12325, encoded by GLYMA.18G059900.
- H2O + neo-lambda;-carrahexaose -> neo-lambda;-carratetraose + neo-lambda;-carrabiose in the cytosol. RXN-12428, encoded by GLYMA.03G076900 or GLYMA.01G111300.
- H2O + 1-palmitoyl-2-linoleoyl-phosphatidylcholine -> H+ + palmitate + 1-18:2-lysophosphatidylcholine in the cytosol. RXN-12430, encoded by GLYMA.15G081400 or GLYMA.13G231100 or GLYMA.12G129200 or GLYMA.07G204800.
- H+ + NADPH + (+)-pinoresinol -> NADP+ + (-)-lariciresinol in the cytosol. RXN-12451, encoded by GLYMA.09G211500 or GLYMA.16G103900.
- H+ + NADPH + (-)-lariciresinol -> NADP+ + (+)-secoisolariciresinol in the cytosol. (-)-lariciresinol reductase, encoded by GLYMA.09G211500 or GLYMA.16G103900 or GLYMA.06G001000 or GLYMA.01G009500.
- (S)-3-hydroxyhexanoyl-CoA -> H2O + trans-hex-2-enoyl-CoA in the cytosol. RXN-12567, encoded by GLYMA.17G034100 or GLYMA.07G239200 or GLYMA.01G088700.
- NAD + (S)-3-hydroxyhexanoyl-CoA -> H+ + NADH + 3-oxohexanoyl-CoA in the cytosol. 3-hydroxyhexanoyl-CoA dehydrogenase, no gene assigned.
- H2O + aminomethylpyrimidine -> ammonium + hydroxymethylpyrimidine in the cytosol. RXN-12613, encoded by GLYMA.20G226700 or GLYMA.10G164300.
- NADP+ + sphinganine (C20) -> H+ + NADPH + 3-dehydrosphinganine (C20) in the cytosol. RXN-12642, encoded by GLYMA.13G207200 or GLYMA.15G105400.
- NADP+ + L-threo-sphinganine -> H+ + NADPH + 3-dehydrosphinganine in the cytosol. RXN-12645, encoded by GLYMA.13G207200 or GLYMA.15G105400.
- H+ + NADPH + perakine -> NADP+ + raucaffrinoline in the cytosol. RXN-12673, encoded by GLYMA.10G243700 or GLYMA.06G260200 or GLYMA.10G161700 or GLYMA.08G259500 or GLYMA.06G260300 or GLYMA.03G248700 or GLYMA.03G248400 or GLYMA.03G248500 or GLYMA.19G244200 or GLYMA.03G248600 or GLYMA.19G098800 or GLYMA.03G246700 or GLYMA.10G243600 or GLYMA.10G109700 or GLYMA.19G098700 or GLYMA.16G119300 or GLYMA.19G255400 or GLYMA.16G082100 or GLYMA.12G141600.
- H+ + NADPH + oxygen + 30-hydroxy-beta;-amyrin -> NADP+ + H2O + 11alpha;,30-dihydroxy-beta;-amyrin in the cytosol. 30-hydroxy-beta;-amyrin 11-hydroxylase, encoded by GLYMA.01G199800.
- H+ + NADPH + oxygen + 11alpha;,30-dihydroxy-beta;-amyrin -> NADP+ + 2 H2O + 30-hydroxy-11-oxo-beta;-amyrin in the cytosol. 11alpha;,30-dihydroxy-beta;-amyrin dehydrogenase, encoded by GLYMA.13G261700 or GLYMA.15G243300 or GLYMA.15G244300 or GLYMA.13G262000 or GLYMA.15G245100 or GLYMA.06G227400 or GLYMA.08G238100 or GLYMA.06G227300 or GLYMA.06G238500 or GLYMA.13G277100 or GLYMA.13G262100 or GLYMA.15G245300 or GLYMA.15G244200 or GLYMA.09G102200.
- H2O + pheophytin b -> H+ + pheophorbide b + phytol in the cytosol. RXN-12686, encoded by GLYMA.09G226000 or GLYMA.12G010600 or GLYMA.10G135400 or GLYMA.09G230500 or GLYMA.20G214000 or GLYMA.U018300 or GLYMA.02G055200 or GLYMA.16G138000 or GLYMA.18G000300.
- NAD + phytol -> H+ + NADH + phytenal in the cytosol. phytol dehydrogenase, no gene assigned.
- NAD + H2O + phytenal -> 2 H+ + NADH + phytenate in the cytosol. phytenal dehydrogenase, no gene assigned.
- H2O + (1E,2Z)-3-hydroxy-5,9,17-trioxo-4,5:9,10-disecoandrosta-1 (10),2-dien-4-oate -> H+ + 3-[(3aS,4S,7aS)-7a-methyl-1,5-dioxo-octahydro-1H-inden-4-yl]propanoate + (2Z,4Z)-2-hydroxyhexa-2,4-dienoate in the cytosol. RXN-12718, encoded by GLYMA.20G217600 or GLYMA.10G111700 or GLYMA.11G209300 or GLYMA.03G194800 or GLYMA.04G056700.
- NADH + H2O -> (S)-NADHX in the cytosol. RXN-12753, no gene assigned.
- ATP + (S)-NADHX -> H+ + NADH + phosphate + ADP in the cytosol. NADH-forming), encoded by GLYMA.17G016200 or GLYMA.07G257800.
- (R)-NADHX <-> (S)-NADHX in the cytosol. NAD(P)H-hydrate epimerase, encoded by GLYMA.04G093600 or GLYMA.06G095500.
- NADH + H2O -> (R)-NADHX in the cytosol. RXN-12754, no gene assigned.
- H+ + NADPH + oxygen + abieta-7,13-dien-18-ol -> NADP+ + 2 H2O + abieta-7,13-diene-18-al in the cytosol. RXN-12799, encoded by GLYMA.01G047300 or GLYMA.20G050000 or GLYMA.03G021500 or GLYMA.12G154100 or GLYMA.06G241200 or GLYMA.01G122300 or GLYMA.07G083400 or GLYMA.08G140500 or GLYMA.09G186400 or GLYMA.20G152300 or GLYMA.07G083200 or GLYMA.05G182800 or GLYMA.03G020400 or GLYMA.08G140600 or GLYMA.09G160900 or GLYMA.07G083300 or GLYMA.16G133800 or GLYMA.16G210300 or GLYMA.07G089700 or GLYMA.03G021600.
- NADPH + oxygen + abieta-7,13-diene-18-al -> NADP+ + H2O + abieta-7,13-diene-18-oate in the cytosol. RXN-8510, encoded by GLYMA.09G160900 or GLYMA.16G210300 or GLYMA.01G047300 or GLYMA.01G122300.
- H+ + NADPH + oxygen + ent-cassa-12,15-diene -> NADP+ + H2O + ent-11beta;-hydroxycassa-12,15-diene in the cytosol. RXN-12884, no gene assigned.
- 3 H+ + hydrogen carbonate + cyanate -> 2 CO2 + ammonium in the cytosol. RXN-12893, encoded by GLYMA.10G005200.
- H+ + H2O + (Z)-3-ureidoacrylate peracid -> CO2 + ammonium + (Z)-3-peroxyaminoacrylate in the cytosol. RXN-12894, encoded by GLYMA.07G018600 or GLYMA.08G203800.
- H+ + H2O + (Z)-2-methylureidoacrylate peracid -> CO2 + ammonium + (Z)-2-methyl-peroxyaminoacrylate in the cytosol. RXN-12895, encoded by GLYMA.07G018600 or GLYMA.08G203800.
- H2O + (Z)-2-methylureidoacrylate peracid -> H+ + carbamate + (Z)-2-methyl-peroxyaminoacrylate in the cytosol. peroxyureidoacrylate/ureidoacrylate amidohydrolase, encoded by GLYMA.07G018600 or GLYMA.08G203800.
- NADP+ + (S)-benzoin -> H+ + NADPH + benzil in the cytosol. RXN-12898, encoded by GLYMA.15G135500 or GLYMA.09G029700.
- NADP+ + dTDP-D-oliose -> H+ + NADPH + dTDP-4-oxo-2,6-dideoxy-alpha;-D-glucose in the cytosol. dTDP-4-oxo-2,6-dideoxy-D-glucose 4-ketoreductase (dTDP-D-oliose producing), encoded by GLYMA.18G042600.
- NADP+ + dTDP-4-oxo-2,6-dideoxy-alpha;-D-glucose -> 2 H+ + NADPH + dTDP-(2R,6S)-6-hydroxy-2-methyl-3-oxo-3,6-dihydro-2H-pyran-4-olate in the cytosol. dTDP-3,4-diketo-2,6-dideoxy-D-glucose 3-ketoreductase, encoded by GLYMA.11G214100 or GLYMA.20G172400.
- H+ + dTDP-(2R,6S)-6-hydroxy-2-methyl-3-oxo-3,6-dihydro-2H-pyran-4-olate -> dTDP-3,4-didehydro-2,6-dideoxy-alpha;-D-glucose in the cytosol. RXN-12943, no gene assigned.
- dTDP-3,4-didehydro-2,6-dideoxy-alpha;-D-glucose -> H+ + dTDP + maltol in the cytosol. RXN-15234, no gene assigned.
- ATP + dTDP <-> ADP + TTP in the cytosol. DTDPKIN-RXN, encoded by GLYMA.07G115900 or GLYMA.03G109500.
- 2 H2O + TTP -> 2 H+ + 2 phosphate + dTMP in the cytosol. RXN-14200, no gene assigned.
- ATP + dTMP <-> ADP + dTDP in the cytosol. DTMPKI-RXN, encoded by GLYMA.13G277200.
- H2O + dTDP -> H+ + phosphate + dTMP in the cytosol. RXN-14213, no gene assigned.
- H2O + TTP -> H+ + diphosphate + dTMP in the cytosol. RXN0-5107, no gene assigned.
- H2O + TTP -> H+ + phosphate + dTDP in the cytosol. THYMIDINE-TRIPHOSPHATASE-RXN, no gene assigned.
- NAD + dTDP-4-oxo-2,6-dideoxy-alpha;-D-glucose -> 2 H+ + NADH + dTDP-(2R,6S)-6-hydroxy-2-methyl-3-oxo-3,6-dihydro-2H-pyran-4-olate in the cytosol. dTDP-3,4-diketo-2,6-dideoxy-D-glucose 3-ketoreductase, encoded by GLYMA.11G214100 or GLYMA.20G172400.
- NADP+ + dTDP-4-dehydro-2,6-dideoxy-alpha;-D-allose -> 2 H+ + NADPH + dTDP-(2R,6S)-6-hydroxy-2-methyl-3-oxo-3,6-dihydro-2H-pyran-4-olate in the cytosol. dTDP-(2R,6S)-6-hydroxy-2-methyl-3-oxo-3,6-dihydro-2H-pyran-4-olate 3-ketoreductase (dTDP-4-dehydro-2,6-dideoxy-alpha;-D-allose-forming), encoded by GLYMA.05G165200 or GLYMA.08G122600 or GLYMA.02G005200.
- NAD + dTDP-4-dehydro-2,6-dideoxy-alpha;-D-allose -> 2 H+ + NADH + dTDP-(2R,6S)-6-hydroxy-2-methyl-3-oxo-3,6-dihydro-2H-pyran-4-olate in the cytosol. dTDP-(2R,6S)-6-hydroxy-2-methyl-3-oxo-3,6-dihydro-2H-pyran-4-olate 3-ketoreductase (dTDP-4-dehydro-2,6-dideoxy-alpha;-D-allose-forming), encoded by GLYMA.05G165200 or GLYMA.08G122600 or GLYMA.02G005200.
- NADP+ + 3R-hydroxy-docosapentaenoyl [acp] -> H+ + NADPH + a 3-oxo-docosapentaenoyl [acp] in the cytosol. RXN-13008, no gene assigned.
- H2O + 2-oxoglutaramate -> 2-oxoglutarate + ammonium in the cytosol. 2-oxoglutaramate amidase, no gene assigned.
- H+ + H2O + N-methylmyosmine -> pseudooxynicotine in the cytosol. RXN-13077, no gene assigned.
- (R)-NADPHX <-> (S)-NADPHX in the cytosol. RXN-13142, encoded by GLYMA.04G093600 or GLYMA.06G095500.
- ATP + (S)-NADPHX -> H+ + NADPH + phosphate + ADP in the cytosol. RXN-13139, encoded by GLYMA.17G016200 or GLYMA.07G257800.
- H+ + NADH + oxygen + 2,2'-dihydroxybiphenyl -> NAD + H2O + 2,2',3-trihydroxybiphenyl in the cytosol. 2,2'-dihydroxybiphenyl-3-monooxygenase, encoded by GLYMA.11G248400 or GLYMA.18G008800.
- H+ + NADH + oxygen + 2,2',3-trihydroxybiphenyl -> NAD + H2O + 2,2',3,3'-tetrahydroxybiphenyl in the cytosol. trihydroybiphenyl 3'-monooxygenase, encoded by GLYMA.11G248400 or GLYMA.18G008800.
- H+ + NADH + oxygen + 2-propylphenol -> NAD + H2O + 3-propylcatechol in the cytosol. 2-propylphenol-3-monooxygenase, encoded by GLYMA.11G248400 or GLYMA.18G008800.
- H+ + NADH + oxygen + 2-isopropylphenol -> NAD + H2O + 3-isopropylcatechol in the cytosol. 2-isopropylphenol-3-monooxygenase, encoded by GLYMA.11G248400 or GLYMA.18G008800.
- NAD + (2R,3S)-3-isopropylmalate -> NADH + CO2 + 4-methyl-2-oxopentanoate in the cytosol. RXN-13158, encoded by GLYMA.15G005400 or GLYMA.13G367900 or GLYMA.11G079000.
- (2R,3S)-3-isopropylmalate <-> (2S)-2-isopropylmalate in the cytosol. RXN-13163, encoded by GLYMA.07G032200 or GLYMA.08G210500 or GLYMA.12G176600 or GLYMA.14G217300 or GLYMA.17G256100 or GLYMA.20G199600 or GLYMA.16G057900.
- 2 H+ + 3 NADPH + 3 oxygen + 4,4-dimethyl-5alpha;-cholest-7-en-3beta;-ol -> 3 NADP+ + 3beta-hydroxy-4beta-methyl-5alpha-cholest-7-ene-4alpha-carboxylate + 4 H2O in the cytosol. RXN-13188, encoded by GLYMA.02G030900 or GLYMA.01G035200 or GLYMA.01G035100 or GLYMA.09G269200 or GLYMA.05G053300 or GLYMA.05G069500 or GLYMA.17G135800.
- 2 H+ + 3 NADH + 3 oxygen + 4,4-dimethyl-5alpha;-cholest-7-en-3beta;-ol -> 3 NAD + 3beta-hydroxy-4beta-methyl-5alpha-cholest-7-ene-4alpha-carboxylate + 4 H2O in the cytosol. RXN-13188, encoded by GLYMA.02G030900 or GLYMA.01G035200 or GLYMA.01G035100 or GLYMA.09G269200 or GLYMA.05G053300 or GLYMA.05G069500 or GLYMA.17G135800.
- 2 H+ + 3 NADPH + 3 oxygen + magnesium-protoporphyrin IX 13-monomethyl ester -> 3 NADP+ + 5 H2O + 2,4-divinyl protochlorophyllide a in the cytosol. RXN-13191, encoded by GLYMA.18G049400 or GLYMA.11G201500 or GLYMA.19G123800 or GLYMA.03G119500.
- 2 ATP + D-myo-inositol (1,4,5)-trisphosphate -> 2 H+ + 2 ADP + D-myo-inositol 1,3,4,5,6-pentakisphosphate in the cytosol. RXN-13197, encoded by GLYMA.12G240900.
- NAD + n-propanol -> H+ + NADH + propanal in the cytosol. propanol dehydrogenase, no gene assigned.
- 2 ATP + ammonium + hydrogen carbonate -> 2 H+ + phosphate + 2 ADP + carbamoyl-phosphate in the cytosol. carbamoyl-phosphate synthase, encoded by GLYMA.13G328600 or GLYMA.15G045100 or GLYMA.16G089200 or GLYMA.20G057200 or GLYMA.04G171000 or GLYMA.05G188500 or GLYMA.06G150000 or GLYMA.04G216000 or GLYMA.20G148800.
- oxygen + Alpha-linolenate -> 13(S)-HPOTE in the cytosol. RXN-1321, encoded by GLYMA.08G189100 or GLYMA.13G075900 or GLYMA.20G053700 or GLYMA.07G034800 or GLYMA.13G030300 or GLYMA.13G347600 or GLYMA.20G054100 or GLYMA.07G039900 or GLYMA.19G263300 or GLYMA.20G054000 or GLYMA.11G130200 or GLYMA.16G008700 or GLYMA.07G034900 or GLYMA.12G054700 or GLYMA.13G239000 or GLYMA.15G074300 or GLYMA.08G102900 or GLYMA.07G196800 or GLYMA.11G197500 or GLYMA.U039300 or GLYMA.03G264300 or GLYMA.11G130300.
- 13(S)-HPOTE -> (9Z)-12-oxo-dodec-9-enoate + cis-3-hexenal in the cytosol. RXN-1345, encoded by GLYMA.12G191400.
- (9Z)-12-oxo-dodec-9-enoate -> traumatin in the cytosol. RXN-1349, no gene assigned.
- H+ + NADPH + cis-3-hexenal -> NADP+ + (3Z)-hex-3-en-ol in the cytosol. RXN-12300, encoded by GLYMA.03G241400 or GLYMA.10G155300 or GLYMA.20G233000 or GLYMA.16G042000 or GLYMA.07G258200 or GLYMA.19G238900 or GLYMA.03G238800 or GLYMA.03G238900.
- cis-3-hexenal <-> trans-2-hexenal in the cytosol. RXN-1346, no gene assigned.
- H+ + NADPH + trans-2-hexenal -> NADP+ + trans-2-hexenol in the cytosol. RXN-12299, encoded by GLYMA.03G241400 or GLYMA.01G102900 or GLYMA.10G155300 or GLYMA.20G233000 or GLYMA.19G238900 or GLYMA.03G238800.
- H+ + NADH + cis-3-hexenal -> NAD + (3Z)-hex-3-en-ol in the cytosol. RXN-1347, no gene assigned.
- 13(S)-HPOTE -> H2O + 12,13(S)-epoxylinolenate in the cytosol. RXN1F-19, encoded by GLYMA.14G078600 or GLYMA.17G246500 or GLYMA.04G035000 or GLYMA.09G114800.
- 12,13(S)-epoxylinolenate <-> 12-oxo-cis-10,15-phytodienoate in the cytosol. ALLENE-OXIDE-CYCLASE-RXN, encoded by GLYMA.02G099200 or GLYMA.01G086900 or GLYMA.08G256600 or GLYMA.18G280900 or GLYMA.13G047300 or GLYMA.19G044900.
- H+ + NADPH + 12-oxo-cis-10,15-phytodienoate -> NADP+ + 3-oxo-2-(cis-2'-pentenyl)-cyclopentane-1-octanoate in the cytosol. 12-OXOPHYTODIENOATE-REDUCTASE-RXN, encoded by GLYMA.06G017000 or GLYMA.17G261900 or GLYMA.13G109800 or GLYMA.11G007600 or GLYMA.13G109700 or GLYMA.17G209900 or GLYMA.14G223600 or GLYMA.13G186200 or GLYMA.17G049900 or GLYMA.04G184800 or GLYMA.06G016900 or GLYMA.01G235600 or GLYMA.15G223900 or GLYMA.19G057500 or GLYMA.17G050000.